Vitamins and Cofactor Biosynthesis in Desulfovibrio legallii KHC7
Subsystem of EMBL GEMs Desulfovibrio legallii KHC7, a genome-scale metabolic model of Desulfovibrio legallii KHC7. It holds 9 reactions and 7 genes.
The model file names no subsystems; reactions are grouped by the subsystem or pathway that their identifiers have in BiGG, VMH, KEGG or MetaCyc, so a group may be only a fragment of its pathway.

reaction | equation | compartment | EC | gene rule | PMID
FUTS: Futalosine synthase | Chorismate + H+ + IMP + Phosphoenolpyruvate → CO2 + 2 Phosphate + Pyruvate + Futalosine | cytosol | - | WP_092153302.1 | -
FUTH: Futalosine hydrolase | H2O + Futalosine → Hypoxanthine + De-hypoxanthine futalosine | cytosol | 3.2.2.26 | - | -
DHXFUTC: Dehypoxanthinylfutalosine cyclase | 2 S-Adenosyl-L-methionine + 2 Flavodoxin reduced + De-hypoxanthine futalosine → 2 5'-Deoxyadenosine + 2 Flavodoxin semi oxidized + 2 L-Methionine + Cyclic de-hypoxanthine futalosine | cytosol | - | WP_092153303.1 or WP_092153304.1 | -
DHNAS: 1,4-dihydroxy-6-naphthoate synthase | Cyclic de-hypoxanthine futalosine → 1,4-Dihydroxy-2-naphthoate + D-Glyceraldehyde | cytosol | - | WP_092153305.1 | -
HMPK2: Hydroxymethylpyrimidine kinase (CTP) | 4-Amino-5-hydroxymethyl-2-methylpyrimidine + CTP → 4-Amino-2-methyl-5-phosphomethylpyrimidine + CDP + H+ | cytosol | - | WP_092152390.1 | -
HMPK3: Hydroxymethylpyrimidine kinase (UTP) | 4-Amino-5-hydroxymethyl-2-methylpyrimidine + UTP → 4-Amino-2-methyl-5-phosphomethylpyrimidine + H+ + UDP | cytosol | - | WP_092152390.1 | -
HMPK4: Hydroxymethylpyrimidine kinase (GTP) | 4-Amino-5-hydroxymethyl-2-methylpyrimidine + GTP → 4-Amino-2-methyl-5-phosphomethylpyrimidine + GDP + H+ | cytosol | - | WP_092152390.1 | -
MECDPDH4: 2C-methyl-D-erythritol 2,4 cyclodiphosphate dehydratase | 2-C-methyl-D-erythritol 2,4-cyclodiphosphate + H+ + Ferredoxin (reduced form 4:2) → 1-hydroxy-2-methyl-2-(E)-butenyl 4-diphosphate + H2O + Ferredoxin (oxidized form 4:2) | cytosol | - | WP_092152419.1 | -
PPNCL: Phosphopantothenate-cysteine ligase | D-4'-Phosphopantothenate + CTP + L-Cysteine → N-((R)-4-Phosphopantothenoyl)-L-cysteine + CDP + H+ + Phosphate | cytosol | 6.3.2.5 | WP_092155322.1 | -

Genes: WP_092153305.1, WP_092153303.1, WP_092153304.1, WP_092153302.1, WP_092152390.1, WP_092152419.1, WP_092155322.1